A KEGG organism pathway
Organism: Rhodococcus sp. JS3073 (Prokaryotes > Bacteria > Actinomycetota > Rhodococcus)
Genes are placed on KEGG's reference pathway by orthology. The organism may not use every step.
Only part of this genome's gene assignments is listed here.

[Interactions and regulation (reference wiring, genes placed by orthology)]
- Sulfate/Thiosulfate is linked to the complex of OYT95_32455 [cysA] + cysW + cysT (relation type not given).
- Orthophosphate is linked to the complex of pstA + pstC + pstS (relation type not given).
- L-Glutamine is linked to OYT95_08270 [glnH] (relation type not given).
- Alkanesulfonate is linked to the complex of OYT95_02560 [ssuB] group (OYT95_02560 [ssuB], OYT95_11840 [ssuB], OYT95_19550 [ssuB], OYT95_37690 [ssuB]) + OYT95_02565 [ssuC] group (OYT95_02565 [ssuC], OYT95_11845 [ssuC], OYT95_19555 [ssuC], OYT95_37685 [ssuC], OYT95_38460 [ssuC]) + OYT95_02570 [ssuA]/OYT95_11850 [ssuA]/OYT95_37695 [ssuA] (relation type not given).
- Molybdate is linked to modA (relation type not given).
- 2-Aminoethylphosphonate is linked to OYT95_03570 [phnT] (relation type not given).
- L-Valine/L-Leucine/L-Isoleucine is linked to the complex of OYT95_37480 [livG] + OYT95_37495 [livM] + OYT95_33880 [livK]/OYT95_37475 [livK] (relation type not given).
- D-Methionine is linked to the complex of OYT95_30000 [metN] + OYT95_29995 [metI]/OYT95_30035 [metI] (relation type not given).
- Urea is linked to the complex of urtE + urtD + urtC + urtB (relation type not given).
- alpha,alpha-Trehalose/Maltose is linked to OYT95_06625 [thuE]/OYT95_20365 [thuE] (relation type not given).
- Phospholipid is linked to OYT95_05930 [mlaD]/OYT95_13245 [mlaD] (relation type not given).
- Coelichelin/Fe-enterobactin is linked to fepB (relation type not given).
- Adenosine/Inosine/Uridine is linked to OYT95_11685 [bmpA] (relation type not given).
- AI-2/D-Ribose/D-Xylose is linked to OYT95_22640 [rbsB] (relation type not given).
- Cobalt ion is linked to the complex of cbiQ + OYT95_27300 [cbiM] + OYT95_27285 [cbiO] (relation type not given).
- Nickel is linked to the complex of cbiQ + OYT95_27300 [cbiM] + OYT95_27285 [cbiO] (relation type not given).
- D-Rhamnose is linked to rhaS (relation type not given).
- sn-Glycerol 3-phosphate is linked to ugpC (relation type not given).

[Genes]
- OYT95_37480: ABC transporter ATP-binding protein [K01995]
- OYT95_37495: branched-chain amino acid ABC transporter permease [K01998]
- OYT95_33880: ABC transporter substrate-binding protein [K01999]
- OYT95_37475: ABC transporter substrate-binding protein [K01999]
- OYT95_27285: ABC transporter ATP-binding protein [K02006]
- OYT95_27300: energy-coupling factor ABC transporter permease [K02007]
- cbiQ (OYT95_27290): cobalt/nickel transport system permease protein [K02008]
- modA (OYT95_19225): molybdate transport system substrate-binding protein [K02020]
- pstC (OYT95_12340): phosphate transport system permease protein [K02037]
- pstA (OYT95_12335): phosphate transport system permease protein [K02038]
- pstS (OYT95_12345): phosphate transport system substrate-binding protein [K02040]
- OYT95_32455: sulfate/thiosulfate transport system ATP-binding protein [K02045; EC 7.3.2.3]
- cysT (OYT95_32445): sulfate ABC transporter permease subunit CysT [K02046]
- cysW (OYT95_32450): sulfate ABC transporter permease subunit CysW [K02047]
- OYT95_05930: MCE family protein [K02067]
- OYT95_13245: MCE family protein [K02067]
- OYT95_30000: methionine ABC transporter ATP-binding protein [K02071]
- OYT95_29995: ABC transporter permease [K02072]
- OYT95_30035: ABC transporter permease [K02072]
- OYT95_33835: ABC transporter ATP-binding protein/permease [K02471]
- ugpC (OYT95_11040): sn-glycerol 3-phosphate transport system ATP-binding protein [K05816; EC 7.6.2.10]
- OYT95_14025: D-ribose pyranase [K06726; EC 5.4.99.62]
- OYT95_11685: BMP family protein [K07335]
- ftsX (OYT95_04450): cell division transport system permease protein [K09811]
- OYT95_08270: amino acid ABC transporter substrate-binding protein/permease [K10036]
- OYT95_06625: ABC transporter substrate-binding protein [K10236]
- OYT95_20365: ABC transporter substrate-binding protein [K10236]
- OYT95_22640: substrate-binding domain-containing protein [K10439]
- rhaS (OYT95_16675): rhamnose transport system substrate-binding protein [K10559]
- OYT95_03570: ABC transporter ATP-binding protein [K11084]
- urtB (OYT95_28040): urea transport system permease protein [K11960]
- urtC (OYT95_28035): urea transport system permease protein [K11961]
- urtD (OYT95_28030): urea transport system ATP-binding protein [K11962]
- urtE (OYT95_28025): urea transport system ATP-binding protein [K11963]
- OYT95_02570: sulfonate transport system substrate-binding protein [K15553]
- OYT95_11850: sulfonate transport system substrate-binding protein [K15553]
- OYT95_37695: sulfonate transport system substrate-binding protein [K15553]
- OYT95_02565: sulfonate transport system permease protein [K15554]
- OYT95_11845: sulfonate transport system permease protein [K15554]
- OYT95_19555: sulfonate transport system permease protein [K15554]
- OYT95_37685: sulfonate transport system permease protein [K15554]
- OYT95_38460: sulfonate transport system permease protein [K15554]
- OYT95_02560: sulfonate transport system ATP-binding protein [K15555; EC 7.6.2.14]
- OYT95_11840: sulfonate transport system ATP-binding protein [K15555; EC 7.6.2.14]
- OYT95_19550: sulfonate transport system ATP-binding protein [K15555; EC 7.6.2.14]
- OYT95_37690: sulfonate transport system ATP-binding protein [K15555; EC 7.6.2.14]
- cydC (OYT95_12400): ATP-binding cassette, subfamily C, bacterial CydC [K16012]
- cydD (OYT95_12405): ATP-binding cassette, subfamily C, bacterial CydD [K16013]
- OYT95_16255: ABC transporter ATP-binding protein [K18887]
- OYT95_32440: sulfate/thiosulfate transport system substrate-binding protein [K23163]
- fepB (OYT95_16125): ferric enterobactin transport system substrate-binding protein [K23185]

The pathway described above: ABC transporters - Rhodococcus sp. JS3073
KEGG pathway rhjs02010
Class: Environmental Information Processing > Membrane transport
